One subsystem of SRR9219977.asm1 (Gibbons-Lab/2021_microbiome_course_data), a genome-scale metabolic model of an organism or community that the file does not name: 3 reactions and 4 genes.
The model file names no subsystems; reactions are grouped by the subsystem or pathway that their identifiers have in BiGG, VMH, KEGG or MetaCyc, so a group may be only a fragment of its pathway.

1. Phosphoribosylamine---glycine ligase, EC 6.3.4.13
   ATP + Glycine + 5-Phospho-beta-D-ribosylamine <=> ADP + N1-(5-Phospho-D-ribosyl)glycinamide + H+ + Phosphate  (cytosol)
   Genes: k141_114_61

2. Phosphoribosylformylglycinamidine cyclo-ligase, EC 6.3.3.1
   ATP + 2-(Formamido)-N1-(5-phospho-D-ribosyl)acetamidine => ADP + 5-amino-1-(5-phospho-D-ribosyl)imidazole + Phosphate + H+  (cytosol)
   Genes: k141_114_62

3. Phosphoribosylaminoimidazole carboxylase  ATP dependent
   5-amino-1-(5-phospho-D-ribosyl)imidazole + ATP + CO2 + H2O => 5-amino-1-(5-phospho-D-ribosyl)imidazole-4-carboxylate + ADP + 2 H+ + Phosphate  (cytosol)
   Genes: k141_114_51 and k141_114_52

Genes: k141_114_51, k141_114_52, k141_114_61, k141_114_62

Subsystem: Purine metabolism (De novo)